One subsystem of EMBL GEMs Rhodococcus fascians D188, a genome-scale metabolic model of Rhodococcus fascians D188: 8 reactions and 8 genes.
The model file names no subsystems; reactions are grouped by the subsystem or pathway that their identifiers have in BiGG, VMH, KEGG or MetaCyc, so a group may be only a fragment of its pathway.

1. Agmatine deaminase, EC 3.5.3.12
   Agmatine + H2O -> H+ + Ammonium + N-Carbamoylputrescine  (cytosol)

2. N-carbamoylputrescine amidohydrolase
   2 H+ + 2 H2O + N-Carbamoylputrescine -> Bicarbonate + Ammonium + Putrescine  (cytosol)
   Genes: WP_032368802.1

3. Allantoinase, EC 3.5.2.5
   Allantoin + H2O -> Allantoate + H+  (cytosol)
   Genes: WP_032372621.1 or WP_032384334.1

4. Carboxylic acid dissociation
   CO2 + H2O <-> Carbonic acid  (cytosol)
   Genes: J2S65_RS01175 or WP_032382642.1

5. Nitric oxide dioxygenase, EC 1.14.12.17
   NADH + 2 Nitric oxide + 2 O2 -> H+ + NAD+ + 2 Nitrate  (cytosol)
   Genes: J2S65_RS14830 or WP_032383898.1

6. Ferredoxin-nitrate reductase, EC 1.7.7.2
   2 H+ + Nitrate + 2 Reduced ferredoxin -> H2O + Nitrite + 2 Oxidized ferredoxin  (cytosol)
   Genes: WP_052054855.1

7. Nitric oxide dioxygenase, EC 1.14.12.17
   NADPH + 2 Nitric oxide + 2 O2 -> H+ + NADP+ + 2 Nitrate  (cytosol)
   Genes: J2S65_RS14830 or WP_032383898.1

8. Ureidoglycolate hydrolase, EC 3.5.3.19
   2 H+ + H2O + (-)-Ureidoglycolate -> CO2 + Glyoxylate + 2 Ammonium  (cytosol)

Genes: WP_032372621.1, WP_032384334.1, WP_032368802.1, J2S65_RS01175, WP_032382642.1, WP_052054855.1, J2S65_RS14830, WP_032383898.1

Subsystem: Nitrogen metabolism